THIAZOLE-SYN-GS1 in an organism or community that the file does not name
Subsystem of SRR22360819_bin.13 (ParkinsonLab/Chicken_microbiome), a genome-scale metabolic model of an organism or community that the file does not name. It holds 3 reactions and 2 genes.

1. 1-Deoxy-D-xylulose-5-phosphate pyruvate-lyase (carboxylating) (rxn03909_c0), EC 2.2.1.7, 4.1.3.37
   H+ + Pyruvate + Glyceraldehyde3-phosphate -> CO2 + 1-deoxy-D-xylulose5-phosphate  (cytosol)
   Genes: k141_161366_5470_3791

2. RXN-9787 (rxn25837_c0), EC 2.8.1.7
   L-Cysteine + a [ThiI sulfur-carrier protein]-L-cysteine -> L-Alanine + a ThiI persulfide  (cytosol)
   Genes: k141_48745_16631_17812

3. RXN-9788 (rxn25838_c0), EC 2.8.1.7
   a ThiI persulfide + Adenylated-ThiS-Proteins + 2 Reducedferredoxin -> AMP + a [ThiI sulfur-carrier protein]-L-cysteine + C-terminal Gly-NH-CH(2)-C(O)SH residue + 2 Oxidizedferredoxin  (cytosol)
   Genes: k141_48745_16631_17812